Pentose and glucuronate interconversions in Serratia liquefaciens ATCC 27592
Subsystem of AGORA 1.03 Serratia liquefaciens ATCC 27592, a genome-scale metabolic model of Serratia liquefaciens ATCC 27592. It holds 22 reactions and 30 genes.

1. 2,5-dioxopentanoate:NADP+ 5-oxidoreductase (25DOPOX)
   2,5-Dioxopentanoate + H2O + NADP+ <=> 2-Oxoglutarate + 2 H+ + NADPH  (cytosol)
   Genes: (g.210587.CDS.2041 or g.210587.CDS.2403) or g.210587.CDS.1518

2. arabinose-5-phosphate isomerase (A5PISO), EC 5.3.1.13
   D-ribulose 5-phosphate(2-) <=> D-Arabinose 5-phosphate  (cytosol)
   Genes: g.210587.CDS.4060

3. ATP:D-arabinose 5-phosphotransferase (ARABDPT)
   D-Arabinose + ATP <=> ADP + D-Arabinose 5-phosphate + H+  (cytosol)
   Genes: g.210587.CDS.501 or g.210587.CDS.56

4. altronate hydrolase (ALTRH), EC 4.2.1.7
   D-Altronate => 2-Dehydro-3-deoxy-D-gluconate + H2O  (cytosol)
   Genes: g.210587.CDS.4099 or g.210587.CDS.3673 or g.210587.CDS.3107

5. 2-dehydro-3-deoxygluconokinase (DDGLK), EC 2.7.1.178, 2.7.1.45
   2-Dehydro-3-deoxy-D-gluconate + ATP => 2-Dehydro-3-deoxy-D-gluconate 6-phosphate + ADP + H+  (cytosol)
   Genes: g.210587.CDS.4649

6. L-arabinose isomerase (ARAI), EC 5.3.1.4, 5.3.1.5
   L-arabinose <=> L-Ribulose  (cytosol)
   Genes: g.210587.CDS.2463 or (g.210587.CDS.4122 or g.210587.CDS.1711 or g.210587.CDS.2553)

7. D ribose aldose ketose isomerase (DRIBI)
   D-ribose <=> D-ribulose  (cytosol)
   Genes: g.210587.CDS.2232

8. glucuronate isomerase (D-glucuronate) (GUI1), EC 5.3.1.12
   D-glucuronate <=> D-Fructuronate  (cytosol)
   Genes: g.210587.CDS.4392

9. Mannonate oxidoreductase (MANAO), EC 1.1.1.57
   D-Mannonate + NAD+ <=> D-Fructuronate + H+ + NADH  (cytosol)
   Genes: g.210587.CDS.3444 or g.210587.CDS.3472

10. glucuronate isomerase (D-galacturonate) (GUI2), EC 5.3.1.12
   D-Galacturonate <=> D-Tagaturonate  (cytosol)
   Genes: g.210587.CDS.4392

11. tagaturonate reductase (TAGURr), EC 1.1.1.58
   D-Altronate + NAD+ <=> H+ + NADH + D-Tagaturonate  (cytosol)

12. Lyxose isomerase (LYXI), EC 5.3.1.-
   L-Lyxose => L-xylulose  (cytosol)

13. Rhamnulokinase (RMK2)
   ATP + L-xylulose <=> ADP + H+ + L-Xylulose 1-phosphate  (cytosol)

14. Rhamnulose-1-phosphate aldolase (xylulose-1-phosphate) (RMPA2)
   L-Xylulose 1-phosphate => Dihydroxyacetone phosphate + glycolaldehyde  (cytosol)

15. D-mannonate hydrolyase (MNNH), EC 4.2.1.8
   D-Mannonate => 2-Dehydro-3-deoxy-D-gluconate + H2O  (cytosol)
   Genes: g.210587.CDS.4133 or g.210587.CDS.3606

16. ATP:D-ribulose-5-phosphate 1-phosphotransferase (PRKIN)
   ATP + D-ribulose 5-phosphate(2-) <=> ADP + H+ + D-Ribulose 1,5-bisphosphate  (cytosol)
   Genes: g.210587.CDS.217

17. L-ribulose-5-phosphate 3-epimerase (RB5PE)
   L-Ribulose 5-phosphate <=> L-Xylulose 5-phosphate  (cytosol)
   Genes: g.210587.CDS.1202

18. L-ribulose-phosphate 4-epimerase (RBP4E), EC 5.1.3.4
   L-Ribulose 5-phosphate <=> D-xylulose 5-phosphate(2-)  (cytosol)
   Genes: g.210587.CDS.4184 or g.210587.CDS.2844

19. UDPglucoseNAD+ oxidoreductase (UDPGDr)
   H2O + 2 NAD+ + UDPglucose <=> 3 H+ + 2 NADH + UDP-D-glucuronate  (cytosol)
   Genes: g.210587.CDS.347 or g.210587.CDS.1969

20. xylose isomerase (XYLI1), EC 5.3.1.5
   aldehydo-D-xylose <=> D-xylulose  (cytosol)
   Genes: g.210587.CDS.741 or (g.210587.CDS.4272 or g.210587.CDS.4575)

21. 3-Dehydro-L-gulonate:NAD+ 2-oxidoreductase (3DGUR)
   3-dehydro-L-gulonate + NADP+ <=> (4R,5S)-4,5,6-trihydroxy-2,3-dioxohexanoate + H+ + NADPH  (cytosol)
   Genes: g.210587.CDS.4135 or g.210587.CDS.4135

22. 2,3 dioxo-L-gulonate reductase (DOGULNR), EC 1.1.1.130
   (4R,5S)-4,5,6-trihydroxy-2,3-dioxohexanoate + H+ + NADH => 3-dehydro-L-gulonate + NAD+  (cytosol)
   Genes: g.210587.CDS.4135 or g.210587.CDS.4135